# Biosynthesis of nucleotide sugars - Candidatus Atelocyanobacterium thalassa
KEGG pathway cyu01250
Organism: Candidatus Atelocyanobacterium thalassa (Prokaryotes > Bacteria > Cyanobacteriota > Atelocyanobacterium)
Derived from the reference map by orthology, which does not show that the pathway is active here.
Class: Pathway map

[UDP-MurNAc biosynthesis, Fru-6P => UDP-MurNAc (module M00995, complete in this genome)]
1) D-Fructose 6-phosphate => D-Glucosamine 6-phosphate. L-Glutamine + D-Fructose 6-phosphate <=> L-Glutamate + D-Glucosamine 6-phosphate (R00768, EC 2.6.1.16). Catalysed by glutamine---fructose-6-phosphate transaminase (isomerizing): UCYN_03670.
2) D-Glucosamine 6-phosphate => alpha-D-Glucosamine 1-phosphate. alpha-D-Glucosamine 1-phosphate <=> D-Glucosamine 6-phosphate (R02060, EC 5.4.2.10). Catalysed by phosphoglucosamine mutase: UCYN_10200.
3) alpha-D-Glucosamine 1-phosphate => N-Acetyl-alpha-D-glucosamine 1-phosphate. Acetyl-CoA + alpha-D-Glucosamine 1-phosphate <=> CoA + N-Acetyl-alpha-D-glucosamine 1-phosphate (R05332, EC 2.3.1.157). Catalysed by bifunctional UDP-N-acetylglucosamine pyrophosphorylase / glucosamine-1-phosphate N-acetyltransferase: UCYN_00650.
4) N-Acetyl-alpha-D-glucosamine 1-phosphate => UDP-N-acetyl-alpha-D-glucosamine. UTP + N-Acetyl-alpha-D-glucosamine 1-phosphate <=> Diphosphate + UDP-N-acetyl-alpha-D-glucosamine (R00416, EC 2.7.7.23). Catalysed by bifunctional UDP-N-acetylglucosamine pyrophosphorylase / glucosamine-1-phosphate N-acetyltransferase: UCYN_00650.
5) UDP-N-acetyl-alpha-D-glucosamine => UDP-N-acetyl-3-(1-carboxyvinyl)-D-glucosamine. Phosphoenolpyruvate + UDP-N-acetyl-alpha-D-glucosamine <=> UDP-N-acetyl-3-(1-carboxyvinyl)-D-glucosamine + Orthophosphate (R00660, EC 2.5.1.7). Catalysed by UDP-N-acetylglucosamine 1-carboxyvinyltransferase: UCYN_11700.
6) UDP-N-acetyl-3-(1-carboxyvinyl)-D-glucosamine => UDP-N-acetylmuramate. UDP-N-acetylmuramate + NAD+ <=> UDP-N-acetyl-3-(1-carboxyvinyl)-D-glucosamine + NADH + H+ (R03191, EC 1.3.1.98). Catalysed by UDP-N-acetylmuramate dehydrogenase: UCYN_08130. Alternatively: UDP-N-acetylmuramate + NADP+ <=> UDP-N-acetyl-3-(1-carboxyvinyl)-D-glucosamine + NADPH + H+ (R03192, EC 1.3.1.98). Catalysed by UDP-N-acetylmuramate dehydrogenase: UCYN_08130.

[GDP-DDmanHep biosynthesis, sedoheptulose-7P => GDP-DDmanHep (module M01028, complete in this genome)]
1) Sedoheptulose 7-phosphate <=> D-glycero-alpha-D-manno-Heptose 7-phosphate (R09769, EC 5.3.1.28). Catalysed by D-sedoheptulose 7-phosphate isomerase: UCYN_08450.
2) D-glycero-alpha-D-manno-Heptose 7-phosphate => D-glycero-alpha-D-manno-Heptose 1,7-bisphosphate. D-glycero-alpha-D-manno-Heptose 7-phosphate + ATP <=> D-glycero-alpha-D-manno-Heptose 1,7-bisphosphate + ADP (R09770, EC 2.7.1.168). Catalysed by D-glycero-alpha-D-manno-heptose-7-phosphate kinase: UCYN_11570.
3) D-glycero-alpha-D-manno-Heptose 1,7-bisphosphate => D-glycero-alpha-D-manno-Heptose 1-phosphate. D-glycero-alpha-D-manno-Heptose 1,7-bisphosphate + H2O <=> D-glycero-alpha-D-manno-Heptose 1-phosphate + Orthophosphate (R09771, EC 3.1.3.83). Catalysed by D-glycero-D-manno-heptose 1,7-bisphosphate phosphatase: UCYN_08460.
4) D-glycero-alpha-D-manno-Heptose 1-phosphate => GDP-D-glycero-alpha-D-manno-heptose. D-glycero-alpha-D-manno-Heptose 1-phosphate + GTP <=> GDP-D-glycero-alpha-D-manno-heptose + Diphosphate (R09772, EC 2.7.7.71). Catalysed by D-glycero-alpha-D-manno-heptose 1-phosphate guanylyltransferase: UCYN_11560.

[UDP-Glc biosynthesis, Glc => UDP-Glc (module M00549, complete in this genome)]
1) alpha-D-Glucose => alpha-D-Glucose 6-phosphate. ATP + alpha-D-Glucose <=> ADP + alpha-D-Glucose 6-phosphate (R01786, EC 2.7.1.2). Catalysed by glucokinase: UCYN_02290; glucokinase: UCYN_02060.
2) alpha-D-Glucose 6-phosphate => D-Glucose 1-phosphate. D-Glucose 1-phosphate <=> alpha-D-Glucose 6-phosphate (R00959, EC 5.4.2.2). Catalysed by phosphoglucomutase: UCYN_00830.
3) D-Glucose 1-phosphate => UDP-glucose. Reaction R00289. No gene is listed for this step.

[UDP-GlcA/GalA biosynthesis, UDP-Glc => UDP-GlcA => UDP-GalA (module M00999, complete in this genome)]
1) UDP-glucose => UDP-glucuronate. UDP-glucose + H2O + 2 NAD+ <=> UDP-glucuronate + 2 NADH + 2 H+ (R00286, EC 1.1.1.22). Catalysed by UDPglucose 6-dehydrogenase: UCYN_11770.
2) UDP-glucuronate <=> UDP-D-galacturonate (R01385, EC 5.1.3.6). Catalysed by UDP-glucuronate 4-epimerase: UCYN_12340.

[GDP-Man biosynthesis, Fru-6P => GDP-Man (module M01000, partly present)]
1) D-Fructose 6-phosphate <=> D-Mannose 6-phosphate. D-Mannose 6-phosphate <=> D-Fructose 6-phosphate (R00772, EC 5.3.1.8). Catalysed by mannose-6-phosphate isomerase: UCYN_02530, UCYN_05090.
2) D-Mannose 6-phosphate => D-Mannose 1-phosphate. Reaction R01818. No gene is listed for this step.
3) D-Mannose 1-phosphate => GDP-mannose. GTP + D-Mannose 1-phosphate <=> Diphosphate + GDP-mannose (R00885, EC 2.7.7.13). Catalysed by mannose-1-phosphate guanylyltransferase: UCYN_02150; mannose-1-phosphate guanylyltransferase: UCYN_11250.

[Further reactions]
- Sedoheptulose 7-phosphate <=> D-glycero-beta-D-manno-Heptose 7-phosphate (R05645, EC 5.3.1.28). Catalysed by D-sedoheptulose 7-phosphate isomerase: UCYN_08450.
- D-glycero-beta-D-manno-Heptose 1,7-bisphosphate => D-glycero-beta-D-manno-Heptose 1-phosphate. D-glycero-beta-D-manno-Heptose 1,7-bisphosphate + H2O <=> D-glycero-beta-D-manno-Heptose 1-phosphate + Orthophosphate (R05647, EC 3.1.3.82). Catalysed by D-glycero-D-manno-heptose 1,7-bisphosphate phosphatase: UCYN_08460.
- 1,6-Anhydro-N-acetyl-beta-muramate => N-Acetylmuramic acid 6-phosphate. ATP + 1,6-Anhydro-N-acetyl-beta-muramate + H2O <=> ADP + N-Acetylmuramic acid 6-phosphate (R12755, EC 2.7.1.170). Catalysed by anhydro-N-acetylmuramic acid kinase: UCYN_03240.
- UDP-glucuronate => UDP-D-xylose. UDP-glucuronate <=> UDP-D-xylose + CO2 (R01384, EC 4.1.1.35). Catalysed by UDP-glucuronate decarboxylase: UCYN_11760.
- UDP-N-acetyl-alpha-D-glucosamine <=> UDP-N-acetyl-D-mannosamine (R00420, EC 5.1.3.14). Catalysed by UDP-N-acetylglucosamine 2-epimerase (non-hydrolysing): UCYN_08850.
- UDP-glucose <=> UDP-alpha-D-galactose (R00291, EC 5.1.3.2). Catalysed by UDP-glucose 4-epimerase: UCYN_08800.
- D-Glucose 1-phosphate => ADP-glucose. ATP + D-Glucose 1-phosphate <=> Diphosphate + ADP-glucose (R00948, EC 2.7.7.27). Catalysed by glucose-1-phosphate adenylyltransferase: UCYN_08010.
- alpha-D-Glucose 6-phosphate <=> D-Fructose 6-phosphate (R13199, EC 5.3.1.9). Catalysed by glucose-6-phosphate isomerase: UCYN_03710.
- UDP-glucose => UDP-6-sulfoquinovose. UDP-glucose + Sulfite <=> UDP-6-sulfoquinovose + H2O (R05775, EC 3.13.1.1). Catalysed by UDP-sulfoquinovose synthase: UCYN_02170.

[Modules complete in this genome]
- UDP-Glc biosynthesis, Glc => UDP-Glc (M00549)
- UDP-GlcNAc biosynthesis, prokaryotes, Fru-6P => UDP-GlcNAc (M00909)
- UDP-MurNAc biosynthesis, Fru-6P => UDP-MurNAc (M00995)
- GDP-DDmanHep biosynthesis, sedoheptulose-7P => GDP-DDmanHep (M01028)
- UDP-GlcA/GalA biosynthesis, UDP-Glc => UDP-GlcA => UDP-GalA (M00999)
